Tyrosine metabolism in Streptococcus pneumoniae Taiwan19F 14
Subsystem of AGORA2 Streptococcus pneumoniae Taiwan19F 14, a genome-scale metabolic model of Streptococcus pneumoniae Taiwan19F 14, version 2.01. It holds 3 reactions and 4 genes.

- Nicotinamide adenine dinucleotide + Prephenate → 3-(4-hydroxyphenyl)pyruvate + Carbon dioxide + Nicotinamide adenine dinucleotide - reduced in the cytosol. prephenate dehydrogenase (EC 1.3.1.12), encoded by 487213.3.932_15.peg.
- 2-Oxoglutarate + L-tyrosine ⇌ 3-(4-hydroxyphenyl)pyruvate + L-glutamate in the cytosol. Tyrosine Transaminase (EC 2.6.1.1, 2.6.1.5, 2.6.1.57, 2.6.1.9), encoded by 487213.3.1530_21.peg or 487213.3.66_18.peg.
- Nicotinamide adenine dinucleotide phosphate + Prephenate → 3-(4-hydroxyphenyl)pyruvate + Carbon dioxide + Nicotinamide adenine dinucleotide phosphate - reduced in the cytosol. PrephenateNADP+ oxidoreductase(decarboxylating) (EC 1.3.1.13), encoded by SPT_RS04465.

Genes: 487213.3.932_15.peg, SPT_RS04465, 487213.3.1530_21.peg, 487213.3.66_18.peg